Candidatus_Phaeomarinobacter_ectocarpi (AuReMe/HoloInteract): gondoate biosynthesis (anaerobic)
Organism: an organism or community that the file does not name
4 reactions and 14 genes.
The model file names no subsystems; reactions are grouped by the subsystem or pathway that their identifiers have in BiGG, VMH, KEGG or MetaCyc, so a group may be only a fragment of its pathway.

1. RXN-16629
   an oleoyl-[acp] + a malonyl-[acp] + H+ -> an (11Z)-3-oxo-icos-11-enoyl-[acp] + a soluble [acyl-carrier protein] + CO2  (cytosol)
   Genes: (BSI__Pflu_U_BE1__k141_101439_154) or (BSI__Pflu_U_BE1__k141_62218_634)

2. RXN-16630
   an (11Z)-3-oxo-icos-11-enoyl-[acp] + NADPH + H+ -> a (3R,11Z)-3-hydroxy-icos-11-enoyl-[acp] + NADP+  (cytosol)
   Genes: (BSI__Pflu_U_BE1__k141_62218_426) or (BSI__Pflu_U_BE1__k141_62218_636) or (BSI__Pflu_U_BE1__k141_62218_968) or (BSI__Pflu_U_BE1__k141_62218_834) or (BSI__Pflu_U_BE1__k141_173029_131) or (BSI__Pflu_U_BE1__k141_101439_582) or (BSI__Pflu_U_BE1__k141_156700_54) or (BSI__Pflu_U_BE1__k141_101439_325)

3. RXN-16631
   a (3R,11Z)-3-hydroxy-icos-11-enoyl-[acp] -> a (2E,11Z)-icosa-2,11-dienoyl-[acp] + H2O  (cytosol)
   Genes: (BSI__Pflu_U_BE1__k141_62218_501) or (BSI__Pflu_U_BE1__k141_101439_155)

4. RXN-16632
   a (2E,11Z)-icosa-2,11-dienoyl-[acp] + NADH + H+ -> a gondoyl-[acp] + NAD+  (cytosol)
   Genes: (BSI__Pflu_U_BE1__k141_101439_153) or (BSI__Pflu_U_BE1__k141_62218_973)